Alternate Carbon and Nitrogen source, Dipeptide Metabolism in an organism or community that the file does not name
Subsystem of SRR9219860.asm1 (Gibbons-Lab/2021_microbiome_course_data), a genome-scale metabolic model of an organism or community that the file does not name. It holds 14 reactions and 2 genes.
The model file names no subsystems; reactions are grouped by the subsystem or pathway that their identifiers have in BiGG, VMH, KEGG or MetaCyc, so a group may be only a fragment of its pathway.

- 5-Amino-2-oxopentanoate <=> 1-Pyrroline-2-carboxylate + H2O + H+ in the cytosol. 1 Pyrroline 2 carboxylate cyclation, spontaneous (no gene).
- L alaninylhistidine + H2O => L-Alanine + L-Histidine in the cytosol. Aminopeptidase  Ala His, encoded by k141_1825_27 or k141_932_65.
- L alaninylleucine + H2O => L-Alanine + L-Leucine in the cytosol. Aminopeptidase  Ala Leu, encoded by k141_1825_27 or k141_932_65.
- H2O + Leucylleucine <=> 2 L-Leucine in the cytosol. Hydrolysis of Leucylleucine in the small intestine for cellular uptake (EC 3.4.13), encoded by k141_1825_27 or k141_932_65.
- L alaninylthreonine + H2O => L-Alanine + L-Threonine in the cytosol. Aminopeptidase  Ala Thr, encoded by k141_1825_27 or k141_932_65.
- L alaninyltryptophan + H2O => L-Alanine + L-Tryptophan in the cytosol. Aminopeptidase  Ala Trp, encoded by k141_1825_27 or k141_932_65.
- L glycinylglutamine + H2O => L-Glutamine + Glycine in the cytosol. Aminopeptidase  Gly Gln, encoded by k141_1825_27 or k141_932_65.
- L glycinylglutamate + H2O => L-Glutamate + Glycine in the cytosol. Aminopeptidase  Gly Glu, encoded by k141_1825_27 or k141_932_65.
- L Glycinylmethionine + H2O => Glycine + L-Methionine in the cytosol. Aminopeptidase  Gly Met, encoded by k141_1825_27 or k141_932_65.
- L glycinylserine + H2O => Glycine + L-Serine in the cytosol. Aminopeptidase  Gly Ser, encoded by k141_1825_27 or k141_932_65.
- H2O + L histidinylglycine => Glycine + L-Histidine in the cytosol. Aminopeptidase  His Gly, encoded by k141_1825_27 or k141_932_65.
- H2O + L histidinylhistidine => 2 L-Histidine in the cytosol. Aminopeptidase  His His, encoded by k141_1825_27 or k141_932_65.
- Glycylglycine + H2O => 2 Glycine in the cytosol. Hydrolysis of glycylycine for uptake, encoded by k141_1825_27 or k141_932_65.
- Glycylphenylalanine + H2O => Glycine + L-Phenylalanine in the cytosol. Hydrolysis of glycylphenylalanine (EC 3.4.11.2), encoded by k141_1825_27 or k141_932_65.